N-glycan degradation in Escherichia coli KTE186
Subsystem of AGORA2 Escherichia coli KTE186, a genome-scale metabolic model of Escherichia coli KTE186, version 2.01. It holds 8 reactions and 7 genes.

1. CMP-N-acetylneuraminate:alpha-N-acetylneuraminyl-2,3-beta-D-galactoside alpha-2,8-N-acetylneuraminyltransferase (ANANBGANANT)
   CMP-N-acetyl-beta-neuraminate(2-) + alpha-N-acetylneuraminosyl-(2->3)-beta-D-galactosyl-(1->4)-beta-D-glucosylceramide(1-) <-> CMP + GD3 + H+  (cytosol)
   Genes: A13I_RS10055

2. CMP-N-acetylneuraminate:alpha-N-acetylneuraminyl-2,3-beta-D-galactoside alpha-2,8-N-acetylneuraminyltransferase (ANANGAANT)
   alpha-N-Acetylneuraminyl-2,3-beta-D-galactosyl-R + CMP-N-acetyl-beta-neuraminate(2-) <-> alpha-N-Acetylneuraminyl-2,8-alpha-N-acetylneuraminyl-2,3-beta-D- galactosyl-R + CMP + H+  (cytosol)
   Genes: A13I_RS10055

3. Acylneuraminyl hydrolase (ANH)
   N-acetylneuraminate + GT1b <-> GQ1 + H2O  (cytosol)
   Genes: WP_000871488.1

4. Acylneuraminyl hydrolase (ANMNLH)
   N-acetylneuraminate + D-galactosyl-N-acylsphingosine + H+ <-> N-Acetylneuraminyl-Galactosylceramide + H2O  (cytosol)
   Genes: WP_000871488.1

5. beta-L-galactose-1-phosphate phosphohydrolase (BGALPPH)
   D-galactopyranose 1-phosphate + H2O <-> L-Galactose + phosphate  (cytosol)
   Genes: WP_001298457.1

6. Dolichyl-beta-D-mannosyl-phosphate dolichylphosphohydrolase (DCLMPDOH)
   Dolichyl phosphate D-mannose, human liver homolog + 10 H2O <-> dolichyl phosphate(2-) + 10 H+ + 10 D-Mannose  (cytosol)
   Genes: WP_001329855.1

7. D-Galactosyl-N-acetyl-D-galactosaminyl-(N-acetylneuraminyl)-D- galactosyl-D-glucosylceramide galactohydrolase (GAGDGGCGH)
   ganglioside GM1 + H2O <-> N-Acetyl-D-galactosaminyl-1,4-beta-N-acetylneuraminyl-2,3-alpha-D- galactosyl-1,4-beta-D-glucosylceramide + D-Galactose  (cytosol)
   Genes: A13I_RS10395

8. UDP-alpha-D-galactose:D-galactosyl-(1->4)-beta-D-glucosyl-R 3-beta-galactosyltransferase (GALGGT)
   D-Galactosyl-1,4-beta-D-glucosyl-R + UDP-D-galactose(2-) <-> D-Galactosyl-1,3-beta-D-galactosyl-1,4-beta-D-glucosyl-R + H+ + UDP  (cytosol)
   Genes: A13I_RS11075 or WP_000139678.1